One subsystem of Model Exported from COBRA Toolbox (hongzhonglu/yeast_GEM_multi_omics_analysis), a genome-scale metabolic model of Saccharomyces cerevisiae S288C: 3 reactions and 3 genes.

reaction | equation | compartment | EC | gene rule | PMID
GPI-anchor assembly, step 2 | 6-(N-acetyl-alpha-D-glucosaminyl)-1-phosphatidyl-1D-myo-inositol + H2O <=> 6-(alpha-D-glucosaminyl)-1-phosphatidyl-1D-myo-inositol + acetate + H+ | cytoplasm | - | GPI12 [YMR281W] | -
acylation of GPI inositol at 2 position, GPI-anchor assembly, step 3 | 6-(alpha-D-glucosaminyl)-1-phosphatidyl-1D-myo-inositol + palmitoyl-CoA <=> 6-(alpha-D-glucosaminyl)-O-acyl-1-phosphatidyl-1D-myo-inositol + coenzyme A | cytoplasm | - | GWT1 [YJL091C] | -
GPI-anchor assembly, step 6 | 6-O-[alpha-D-mannosyl-(1->4)-alpha-D-glucosaminyl]-O-acyl-1-phosphatidyl-1D-myo-inositol + phosphatidylethanolamine backbone <=> 6-O-{2-O-[(2-aminoethyl)phosphoryl]-alpha-D-mannosyl-(1->4)-alpha-D-glucosaminyl}-O-acyl-1-phosphatidyl-1D-myo-inositol | cytoplasm | - | MCD4 [YKL165C] | -

Subsystem: Glycosylphosphatidylinositol (gpi)-anchor biosynthesis